Metabolic pathways - Paracoccus yeei (part 8 of 8)
KEGG pathway pye01100
Organism: Paracoccus yeei (Prokaryotes > Bacteria > Alphaproteobacteria > Paracoccus)
The steps and any description are KEGG's general ones. This genome's genes are matched to them by orthology.

## Further reactions
- Nitroalkane <=> Nitrite. Ethylnitronate + Oxygen + Reduced FMN <=> Acetaldehyde + Nitrite + FMN + H2O (R00025, EC 1.13.12.16). Catalysed by nitronate monooxygenase: A6J80_09620, A6J80_20675.
- Peptide <=> L-Proline. Peptide + H2O <=> L-Proline + Peptide (R00135, EC 3.4.11.5). Catalysed by proline iminopeptidase: pip (A6J80_11580).
- (R)-Malate <=> Pyruvate. (R)-Malate + NAD+ <=> Pyruvate + CO2 + NADH + H+ (R00215, EC 1.1.1.83). Catalysed by tartrate dehydrogenase/decarboxylase / D-malate dehydrogenase: A6J80_12580.
- 4-Hydroxy-2-oxoglutarate <=> Glyoxylate. 4-Hydroxy-2-oxoglutarate <=> Pyruvate + Glyoxylate (R00470, EC 4.1.3.42). Catalysed by 2-dehydro-3-deoxyphosphogluconate aldolase / (4S)-4-hydroxy-2-oxoglutarate aldolase: A6J80_03750.
- L-Asparagine <=> L-Aspartate. L-Asparagine + H2O <=> L-Aspartate + Ammonia (R00485, EC 3.5.1.1). Catalysed by L-asparaginase: A6J80_02220.
- ITP <=> IMP. ITP + H2O <=> IMP + Diphosphate (R00720, EC 3.6.1.66). Catalysed by XTP/dITP diphosphohydrolase: rdgB; nucleoside triphosphate diphosphatase: A6J80_17590.
- ITP <=> IDP. ATP + IDP <=> ADP + ITP (R00722, EC 2.7.4.6). Catalysed by nucleoside-diphosphate kinase: A6J80_05245.
- Ethanol <=> Acetaldehyde. Ethanol + NADP+ <=> Acetaldehyde + NADPH + H+ (R00746, EC 1.1.1.2). Catalysed by alcohol dehydrogenase (NADP+): A6J80_16980.
- Ethanol <=> Acetaldehyde. Ethanol + NAD+ <=> Acetaldehyde + NADH + H+ (R00754, EC 1.1.1.1). Catalysed by S-(hydroxymethyl)glutathione dehydrogenase / alcohol dehydrogenase: A6J80_09900, A6J80_10905; alcohol dehydrogenase, propanol-preferring: A6J80_08915.
- Sucrose 6'-phosphate <=> UDP-glucose. UDP-glucose + D-Fructose 6-phosphate <=> UDP + Sucrose 6'-phosphate (R00766, EC 2.4.1.14). Catalysed by sucrose-phosphate synthase: A6J80_01145.
- Mannitol <=> D-Fructose. Mannitol + NAD+ <=> D-Fructose + NADH + H+ (R00868, EC 1.1.1.67). Catalysed by mannitol 2-dehydrogenase: A6J80_08480.
- D-Ribose <=> D-Ribose 5-phosphate. ATP + D-Ribose <=> ADP + D-Ribose 5-phosphate (R01051, EC 2.7.1.15). Catalysed by ribokinase: A6J80_12025.
- O-Acetyl-L-homoserine <=> L-Homocysteine. O-Acetyl-L-homoserine + Hydrogen sulfide <=> L-Homocysteine + Acetate (R01287, EC 2.5.1.49). Catalysed by O-acetylhomoserine (thiol)-lyase: A6J80_12915.
- Acyl-[acyl-carrier protein] <=> trans-2,3-Dehydroacyl-[acyl-carrier protein]. Acyl-[acyl-carrier protein] + NADP+ <=> trans-2,3-Dehydroacyl-[acyl-carrier protein] + NADPH + H+ (R01404, EC 1.3.1.10). Catalysed by enoyl-[acyl-carrier protein] reductase I: A6J80_15005, A6J80_15245, A6J80_21295.
- D-Xylonate <=> 2-Dehydro-3-deoxy-D-xylonate. D-Xylonate <=> 2-Dehydro-3-deoxy-D-xylonate + H2O (R02429, EC 4.2.1.82). Catalysed by xylonate dehydratase: A6J80_10100, A6J80_20600.
- Cob(I)alamin <=> Cobamide coenzyme. ATP + Cob(I)alamin <=> Triphosphate + Cobamide coenzyme (R01492, EC 2.5.1.17). Catalysed by cob(I)alamin adenosyltransferase: A6J80_11805; cob(I)alamin adenosyltransferase: cobO.
- Deoxycytidine <=> dCMP. dCMP + H2O <=> Deoxycytidine + Orthophosphate (R01664, EC 3.1.3.5, 3.1.3.89). Catalysed by 5'/3'-nucleotidase: A6J80_10260; 5'-nucleotidase: A6J80_09440; 5'-nucleotidase / UDP-sugar diphosphatase: A6J80_04955.
- Pyridoxal <=> Pyridoxamine. Pyridoxamine + H2O + Oxygen <=> Pyridoxal + Ammonia + Hydrogen peroxide (R01710, EC 1.4.3.5). Catalysed by pyridoxamine 5'-phosphate oxidase: A6J80_03445, pdxH.
- Pyridoxal <=> Pyridoxine. Pyridoxine + Oxygen <=> Pyridoxal + Hydrogen peroxide (R01711, EC 1.4.3.5). Catalysed by pyridoxamine 5'-phosphate oxidase: A6J80_03445, pdxH.
- (R)-S-Lactoylglutathione <=> (R)-Lactate. (R)-S-Lactoylglutathione + H2O <=> Glutathione + (R)-Lactate (R01736, EC 3.1.2.6). Catalysed by hydroxyacylglutathione hydrolase: gloB (A6J80_05905).
- O-Acetyl-L-homoserine <=> L-Homoserine. Acetyl-CoA + L-Homoserine <=> CoA + O-Acetyl-L-homoserine (R01776, EC 2.3.1.31). Catalysed by homoserine O-succinyltransferase/O-acetyltransferase: A6J80_04630.
- O-Acetyl-L-homoserine <=> L-Homocysteine. O-Acetyl-L-homoserine + Thiosulfate + Thioredoxin + H+ <=> L-Homocysteine + Sulfite + Thioredoxin disulfide + Acetate (R02026). Catalysed by O-acetylhomoserine (thiol)-lyase: A6J80_12915.
- Imidazole-4-acetaldehyde <=> Imidazole-4-acetate. Imidazole-4-acetaldehyde + NAD+ + H2O <=> Imidazole-4-acetate + NADH + H+ (R04065, EC 1.2.1.3). Catalysed by aldehyde dehydrogenase (NAD+): A6J80_10045, A6J80_12780.
- Nicotinamide-beta-riboside <=> Nicotinamide. Nicotinamide-beta-riboside + Orthophosphate <=> Nicotinamide + alpha-D-Ribose 1-phosphate (R02294, EC 2.4.2.1). Catalysed by purine-nucleoside phosphorylase: A6J80_13080.
- Nicotinamide-beta-riboside <=> Nicotinamide D-ribonucleotide. Nicotinamide D-ribonucleotide + H2O <=> Nicotinamide-beta-riboside + Orthophosphate (R02323, EC 3.1.3.5). Catalysed by 5'/3'-nucleotidase: A6J80_10260; 5'-nucleotidase / UDP-sugar diphosphatase: A6J80_04955.
- Nicotinamide D-ribonucleotide <=> NAD+. NAD+ + H2O <=> AMP + Nicotinamide D-ribonucleotide (R00103, EC 3.6.1.9). Catalysed by nucleoside triphosphate diphosphatase: A6J80_17590.
- Nicotinamide D-ribonucleotide <=> NAD+. ATP + Nicotinamide D-ribonucleotide <=> Diphosphate + NAD+ (R00137, EC 2.7.7.18). Catalysed by nicotinate-nucleotide adenylyltransferase: A6J80_20125.
- Nicotinamide D-ribonucleotide <=> Nicotinate D-ribonucleotide. Nicotinamide D-ribonucleotide + H2O <=> Nicotinate D-ribonucleotide + Ammonia (R02322, EC 3.5.1.42). Catalysed by nicotinamide-nucleotide amidase: A6J80_02635.
- L-Rhamnose <=> L-Rhamnulose (R02437, EC 5.3.1.14). Catalysed by L-rhamnose isomerase / sugar isomerase: rhaI (A6J80_22250).
- 2-Dehydro-3-deoxy-L-rhamnonate <=> 2,4-Diketo-3-deoxy-L-fuconate. 2-Dehydro-3-deoxy-L-rhamnonate + NAD+ <=> 2,4-Diketo-3-deoxy-L-fuconate + NADH + H+ (R11339, EC 1.1.1.401). Catalysed by 2-dehydro-3-deoxy-L-rhamnonate dehydrogenase (NAD+): A6J80_10075.
- 2,4-Diketo-3-deoxy-L-fuconate <=> (S)-Lactate. 2,4-Diketo-3-deoxy-L-fuconate + H2O <=> (S)-Lactate + Pyruvate (R10691, EC 3.7.1.26). Catalysed by 2,4-didehydro-3-deoxy-L-rhamnonate hydrolase: A6J80_10125.
- Deoxycytidine <=> Deoxyuridine. Deoxycytidine + H2O <=> Deoxyuridine + Ammonia (R02485, EC 3.5.4.5). Catalysed by cytidine deaminase: A6J80_15580.
- Deoxyuridine <=> dUMP. ATP + Deoxyuridine <=> ADP + dUMP (R02099, EC 2.7.1.21). Catalysed by thymidine kinase: A6J80_06035.
- Deoxyuridine <=> dUMP. dUMP + H2O <=> Deoxyuridine + Orthophosphate (R02102, EC 3.1.3.5, 3.1.3.89). Catalysed by 5'/3'-nucleotidase: A6J80_10260; 5'-nucleotidase: A6J80_09440; 5'-nucleotidase / UDP-sugar diphosphatase: A6J80_04955.
- Deoxyuridine <=> Uracil. Deoxyuridine + Orthophosphate <=> Uracil + 2-Deoxy-D-ribose 1-phosphate (R02484, EC 2.4.2.4, 2.4.2.1). Catalysed by thymidine phosphorylase: A6J80_15585; purine-nucleoside phosphorylase: A6J80_13080.
- (R)-Lactaldehyde <=> Methylglyoxal. (R)-Lactaldehyde + NAD+ <=> Methylglyoxal + NADH + H+ (R02527, EC 1.1.1.79). Catalysed by glyoxylate/hydroxypyruvate reductase: A6J80_03805.
- (R)-S-Lactoylglutathione <=> Methylglyoxal. (R)-S-Lactoylglutathione <=> Glutathione + Methylglyoxal (R02530, EC 4.4.1.5). Catalysed by lactoylglutathione lyase: A6J80_00955, A6J80_01650, A6J80_15995.
- beta-D-Fructose 6-phosphate <=> alpha-D-Glucose 6-phosphate. alpha-D-Glucose 6-phosphate <=> beta-D-Fructose 6-phosphate (R02740, EC 5.3.1.9). Catalysed by glucose-6-phosphate isomerase: A6J80_12910.
- 2-Deoxy-D-ribose 1-phosphate <=> 2-Deoxy-D-ribose 5-phosphate (R02749, EC 5.4.2.7). Catalysed by phosphopentomutase: A6J80_15590.
- 2-Deoxy-D-ribose 5-phosphate <=> D-Glyceraldehyde 3-phosphate. 2-Deoxy-D-ribose 5-phosphate <=> D-Glyceraldehyde 3-phosphate + Acetaldehyde (R01066, EC 4.1.2.4). Catalysed by deoxyribose-phosphate aldolase: deoC (A6J80_12775).
- 2-Deoxy-D-ribose 5-phosphate <=> Deoxyribose. 2-Deoxy-D-ribose 5-phosphate + ADP <=> Deoxyribose + ATP (R02750, EC 2.7.1.15). Catalysed by ribokinase: A6J80_12025.
- 3-Oxoacyl-[acyl-carrier protein] <=> (3R)-3-Hydroxyacyl-[acyl-carrier protein]. (3R)-3-Hydroxyacyl-[acyl-carrier protein] + NADP+ <=> 3-Oxoacyl-[acyl-carrier protein] + NADPH + H+ (R02767, EC 1.1.1.100). Catalysed by 3-oxoacyl-[acyl-carrier protein] reductase: fabG, A6J80_08850, A6J80_19770, A6J80_22110.
- (3R)-3-Hydroxyacyl-[acyl-carrier protein] <=> trans-2,3-Dehydroacyl-[acyl-carrier protein]. (3R)-3-Hydroxyacyl-[acyl-carrier protein] <=> trans-2,3-Dehydroacyl-[acyl-carrier protein] + H2O (R10208, EC 4.2.1.59). Catalysed by 3-hydroxyacyl-[acyl-carrier protein] dehydratase / trans-2-decenoyl-[acyl-carrier protein] isomerase: A6J80_15015; 3-hydroxyacyl-[acyl-carrier-protein] dehydratase: fabZ.
- UDP-N-acetylmuramoyl-L-alanine <=> UDP-N-acetylmuramoyl-L-alanyl-D-glutamate. ATP + UDP-N-acetylmuramoyl-L-alanine + D-Glutamate <=> ADP + Orthophosphate + UDP-N-acetylmuramoyl-L-alanyl-D-glutamate (R02783, EC 6.3.2.9). Catalysed by UDP-N-acetylmuramoylalanine--D-glutamate ligase: A6J80_13430.
- UDP-N-acetylmuramoyl-L-alanyl-gamma-D-glutamyl-L-lysine <=> UDPMurNAc(oyl-L-Ala-D-gamma-Glu-L-Lys-D-Ala-D-Ala). ATP + UDP-N-acetylmuramoyl-L-alanyl-gamma-D-glutamyl-L-lysine + D-Alanyl-D-alanine <=> ADP + Orthophosphate + UDPMurNAc(oyl-L-Ala-D-gamma-Glu-L-Lys-D-Ala-D-Ala) (R04573, EC 6.3.2.10). Catalysed by UDP-N-acetylmuramoyl-tripeptide--D-alanyl-D-alanine ligase: A6J80_13420.
- UDPMurNAc(oyl-L-Ala-D-gamma-Glu-L-Lys-D-Ala-D-Ala) <=> MurAc(oyl-L-Ala-D-gamma-Glu-L-Lys-D-Ala-D-Ala)-diphospho-undecaprenol. UDPMurNAc(oyl-L-Ala-D-gamma-Glu-L-Lys-D-Ala-D-Ala) + di-trans,poly-cis-Undecaprenyl phosphate <=> UMP + MurAc(oyl-L-Ala-D-gamma-Glu-L-Lys-D-Ala-D-Ala)-diphospho-undecaprenol (R05629, EC 2.7.8.13). Catalysed by phospho-N-acetylmuramoyl-pentapeptide-transferase: A6J80_13425.
- MurAc(oyl-L-Ala-D-gamma-Glu-L-Lys-D-Ala-D-Ala)-diphospho-undecaprenol <=> Undecaprenyl-diphospho-N-acetylmuramoyl-(N-acetylglucosamine)-L-alanyl-gamma-D-glutamyl-L-lysyl-D-alanyl-D-alanine. MurAc(oyl-L-Ala-D-gamma-Glu-L-Lys-D-Ala-D-Ala)-diphospho-undecaprenol + UDP-N-acetyl-alpha-D-glucosamine <=> Undecaprenyl-diphospho-N-acetylmuramoyl-(N-acetylglucosamine)-L-alanyl-gamma-D-glutamyl-L-lysyl-D-alanyl-D-alanine + UDP (R05662, EC 2.4.1.227). Catalysed by UDP-N-acetylglucosamine--N-acetylmuramyl-(pentapeptide) pyrophosphoryl-undecaprenol N-acetylglucosamine transferase: A6J80_04610.
- XTP <=> Xanthosine 5'-phosphate. XTP + H2O <=> Xanthosine 5'-phosphate + Diphosphate (R02720, EC 3.6.1.66). Catalysed by XTP/dITP diphosphohydrolase: rdgB.
- Pantetheine <=> Pantetheine 4'-phosphate. ATP + Pantetheine <=> ADP + Pantetheine 4'-phosphate (R02971, EC 2.7.1.33). Catalysed by type III pantothenate kinase: A6J80_15550.
- UDP-N-acetylmuramoyl-L-alanine <=> UDP-N-acetylmuramate. ATP + UDP-N-acetylmuramate + L-Alanine <=> ADP + Orthophosphate + UDP-N-acetylmuramoyl-L-alanine (R03193, EC 6.3.2.8). Catalysed by UDP-N-acetylmuramate--alanine ligase: A6J80_04605.
- 4-Trimethylammoniobutanal <=> 4-Trimethylammoniobutanoate. 4-Trimethylammoniobutanal + NAD+ + H2O <=> 4-Trimethylammoniobutanoate + NADH + H+ (R03283, EC 1.2.1.3). Catalysed by aldehyde dehydrogenase (NAD+): A6J80_10045, A6J80_12780.
- 3-Hydroxyphenylacetate <=> 3,4-Dihydroxyphenylacetate. 3-Hydroxyphenylacetate + Oxygen + NADH + H+ <=> 3,4-Dihydroxyphenylacetate + NAD+ + H2O (R03299, EC 1.14.14.9). Catalysed by 4-hydroxyphenylacetate 3-monooxygenase: A6J80_01470.
- 2-Carboxy-2,5-dihydro-5-oxofuran-2-acetate <=> 3-Carboxy-cis,cis-muconate (R03307, EC 5.5.1.2). Catalysed by 3-carboxy-cis,cis-muconate cycloisomerase: A6J80_00510.
- 3-Carboxy-cis,cis-muconate <=> 3,4-Dihydroxybenzoate. 3,4-Dihydroxybenzoate + Oxygen <=> 3-Carboxy-cis,cis-muconate (R01631, EC 1.13.11.3). Catalysed by protocatechuate 3,4-dioxygenase, alpha subunit: pcaG (A6J80_00520); protocatechuate 3,4-dioxygenase, beta subunit: pcaH (A6J80_00525).
- 2-Carboxy-2,5-dihydro-5-oxofuran-2-acetate <=> 2-Oxo-2,3-dihydrofuran-5-acetate. 2-Carboxy-2,5-dihydro-5-oxofuran-2-acetate <=> 2-Oxo-2,3-dihydrofuran-5-acetate + CO2 (R03470, EC 4.1.1.44). Catalysed by 4-carboxymuconolactone decarboxylase: pcaC (A6J80_00530), A6J80_15515.
- 2',3'-Cyclic AMP <=> 3'-AMP. 2',3'-Cyclic AMP + H2O <=> 3'-AMP (R03537, EC 3.1.4.16). Catalysed by 2',3'-cyclic-nucleotide 2'-phosphodiesterase / 3'-nucleotidase: A6J80_03185; 2',3'-cyclic-nucleotide 2'-phosphodiesterase: A6J80_04685.
- 3'-AMP <=> Adenosine. 3'-AMP + H2O <=> Adenosine + Orthophosphate (R01562, EC 3.1.3.6). Catalysed by 2',3'-cyclic-nucleotide 2'-phosphodiesterase / 3'-nucleotidase: A6J80_03185; 5'/3'-nucleotidase: A6J80_10260.
- 2',3'-Cyclic UMP <=> 3'-UMP. 2',3'-Cyclic UMP + H2O <=> 3'-UMP (R03538, EC 3.1.4.16). Catalysed by 2',3'-cyclic-nucleotide 2'-phosphodiesterase / 3'-nucleotidase: A6J80_03185; 2',3'-cyclic-nucleotide 2'-phosphodiesterase: A6J80_04685.
- 3'-UMP <=> Uridine. 3'-UMP + H2O <=> Uridine + Orthophosphate (R01877, EC 3.1.3.6). Catalysed by 2',3'-cyclic-nucleotide 2'-phosphodiesterase / 3'-nucleotidase: A6J80_03185; 5'/3'-nucleotidase: A6J80_10260.
- Carbamate <=> Carbamoyl phosphate. ATP + Carbamate <=> ADP + Carbamoyl phosphate (R01395, EC 6.3.5.5). Catalysed by carbamoyl-phosphate synthase large subunit: A6J80_06270; carbamoyl-phosphate synthase small subunit: A6J80_14630.
- L-Selenocysteine <=> L-Alanine + Hydrogen selenide. L-Selenocysteine + Reduced acceptor <=> Hydrogen selenide + L-Alanine + Acceptor (R03599, EC 4.4.1.16). Catalysed by cysteine desulfurase / selenocysteine lyase: A6J80_03625.
- Hydrogen selenide <=> Selenophosphoric acid. ATP + Hydrogen selenide + H2O <=> AMP + Selenophosphoric acid + Orthophosphate (R03595, EC 2.7.9.3). Catalysed by selenide, water dikinase: A6J80_08430.
- Selenophosphoric acid <=> L-Selenocysteinyl-tRNA(Sec). L-Seryl-tRNA(Sec) + Selenophosphoric acid <=> L-Selenocysteinyl-tRNA(Sec) + Orthophosphate (R08219, EC 2.9.1.1). Catalysed by L-seryl-tRNA(Ser) seleniumtransferase: A6J80_09785.
- 2-Dehydro-3-deoxy-L-fuconate <=> L-Fuconate. L-Fuconate <=> 2-Dehydro-3-deoxy-L-fuconate + H2O (R03688, EC 4.2.1.68). Catalysed by L-fuconate dehydratase: A6J80_01095.
- Phylloquinone <=> Phylloquinol. Phylloquinone + NADH + H+ <=> Phylloquinol + NAD+ (R03816, EC 1.6.5.2). Catalysed by NAD(P)H dehydrogenase (quinone): A6J80_14380.
- Glutaminyl-tRNA <=> L-Glutamyl-tRNA(Gln). Glutaminyl-tRNA + L-Glutamate + Orthophosphate + ADP <=> L-Glutamyl-tRNA(Gln) + L-Glutamine + ATP + H2O (R03905, EC 6.3.5.7). Catalysed by aspartyl-tRNA(Asn)/glutamyl-tRNA(Gln) amidotransferase subunit A: A6J80_10420, gatA (A6J80_13365); aspartyl-tRNA(Asn)/glutamyl-tRNA(Gln) amidotransferase subunit B: gatB (A6J80_12935); aspartyl-tRNA(Asn)/glutamyl-tRNA(Gln) amidotransferase subunit C: A6J80_13360.
- 2',3'-Cyclic CMP <=> 3'-CMP. 2',3'-Cyclic CMP + H2O <=> 3'-CMP (R03929, EC 3.1.4.16). Catalysed by 2',3'-cyclic-nucleotide 2'-phosphodiesterase / 3'-nucleotidase: A6J80_03185; 2',3'-cyclic-nucleotide 2'-phosphodiesterase: A6J80_04685.
- 3'-CMP <=> Cytidine. 3'-CMP + H2O <=> Cytidine + Orthophosphate (R02370, EC 3.1.3.6). Catalysed by 2',3'-cyclic-nucleotide 2'-phosphodiesterase / 3'-nucleotidase: A6J80_03185; 5'/3'-nucleotidase: A6J80_10260.
- 3-Hydroxyisovaleryl-CoA <=> 3-Methylcrotonyl-CoA. 3-Hydroxyisovaleryl-CoA <=> 3-Methylcrotonyl-CoA + H2O (R04137, EC 4.2.1.17). Catalysed by 3-hydroxyacyl-CoA dehydrogenase / enoyl-CoA hydratase / 3-hydroxybutyryl-CoA epimerase: A6J80_04900.
- (2S,3S)-3-Hydroxy-2-methylbutanoyl-CoA <=> 2-Methylacetoacetyl-CoA. (2S,3S)-3-Hydroxy-2-methylbutanoyl-CoA + NAD+ <=> 2-Methylacetoacetyl-CoA + NADH + H+ (R04203, EC 1.1.1.35). Catalysed by 3-hydroxyacyl-CoA dehydrogenase / enoyl-CoA hydratase / 3-hydroxybutyryl-CoA epimerase: A6J80_04900.
- (2S,3S)-3-Hydroxy-2-methylbutanoyl-CoA <=> 2-Methylbut-2-enoyl-CoA. (2S,3S)-3-Hydroxy-2-methylbutanoyl-CoA <=> 2-Methylbut-2-enoyl-CoA + H2O (R04204, EC 4.2.1.17). Catalysed by 3-hydroxyacyl-CoA dehydrogenase / enoyl-CoA hydratase / 3-hydroxybutyryl-CoA epimerase: A6J80_04900.
- 2-Methylbut-2-enoyl-CoA <=> (S)-2-Methylbutanoyl-CoA. (S)-2-Methylbutanoyl-CoA + Acceptor <=> 2-Methylbut-2-enoyl-CoA + Reduced acceptor (R03172, EC 1.3.8.1, 1.3.8.7). Catalysed by butyryl-CoA dehydrogenase: A6J80_00715; acyl-CoA dehydrogenase: A6J80_20585.
- (1E)-4-Oxobut-1-ene-1,2,4-tricarboxylate <=> (1E,3E)-4-Hydroxybuta-1,3-diene-1,2,4-tricarboxylate (R07839, EC 5.3.2.8). Catalysed by 4-oxalomesaconate tautomerase: A6J80_20765.
- Phenylpropanoate <=> cis-3-(Carboxy-ethyl)-3,5-cyclo-hexadiene-1,2-diol. Phenylpropanoate + Oxygen + NADH + H+ <=> cis-3-(Carboxy-ethyl)-3,5-cyclo-hexadiene-1,2-diol + NAD+ (R06782, EC 1.14.12.19). Catalysed by 3-phenylpropionate/trans-cinnamate dioxygenase ferredoxin reductase component: A6J80_11910, A6J80_22155; 3-phenylpropionate/trans-cinnamate dioxygenase ferredoxin component: A6J80_22165.
- 5-Hydroxyindoleacetaldehyde <=> 5-Hydroxyindoleacetate. 5-Hydroxyindoleacetaldehyde + NAD+ + H2O <=> 5-Hydroxyindoleacetate + H+ + NADH (R04903, EC 1.2.1.3). Catalysed by aldehyde dehydrogenase (NAD+): A6J80_10045, A6J80_12780.
- L-Selenocystathionine <=> Selenohomocysteine. L-Selenocystathionine + H2O <=> Selenohomocysteine + Ammonia + Pyruvate (R04941, EC 4.4.1.13). Catalysed by cysteine-S-conjugate beta-lyase: metC; cysteine-S-conjugate beta-lyase: A6J80_06890.
- Selenohomocysteine <=> L-Selenomethionine. Selenohomocysteine + 5-Methyltetrahydropteroyltri-L-glutamate <=> L-Selenomethionine + Tetrahydropteroyltri-L-glutamate (R09365, EC 2.1.1.13, 2.1.1.14). Catalysed by 5-methyltetrahydrofolate--homocysteine methyltransferase: A6J80_03160, A6J80_15095; 5-methyltetrahydropteroyltriglutamate--homocysteine methyltransferase: A6J80_20730.
- L-Selenomethionine <=> Selenomethionyl-tRNA(Met). ATP + L-Selenomethionine + tRNA(Met) <=> AMP + Diphosphate + Selenomethionyl-tRNA(Met) (R04773, EC 6.1.1.10). Catalysed by methionyl-tRNA synthetase: A6J80_07375.
- 2',3'-Cyclic GMP <=> Guanosine 3'-phosphate. 2',3'-Cyclic GMP + H2O <=> Guanosine 3'-phosphate (R05135, EC 3.1.4.16). Catalysed by 2',3'-cyclic-nucleotide 2'-phosphodiesterase / 3'-nucleotidase: A6J80_03185; 2',3'-cyclic-nucleotide 2'-phosphodiesterase: A6J80_04685.
- Guanosine 3'-phosphate <=> Guanosine. Guanosine 3'-phosphate + H2O <=> Guanosine + Orthophosphate (R02148, EC 3.1.3.6). Catalysed by 2',3'-cyclic-nucleotide 2'-phosphodiesterase / 3'-nucleotidase: A6J80_03185; 5'/3'-nucleotidase: A6J80_10260.
- trans-3-Chloroacrylic acid <=> trans-3-Chloroallyl aldehyde. trans-3-Chloroallyl aldehyde + H2O <=> trans-3-Chloroacrylic acid + 2 H+ (R05237, EC 1.2.1.3). Catalysed by aldehyde dehydrogenase (NAD+): A6J80_10045, A6J80_12780.
- trans-3-Chloroallyl aldehyde <=> trans-3-Chloro-2-propene-1-ol. trans-3-Chloro-2-propene-1-ol + NAD+ <=> trans-3-Chloroallyl aldehyde + NADH + H+ (R05233, EC 1.1.1.1). Catalysed by S-(hydroxymethyl)glutathione dehydrogenase / alcohol dehydrogenase: A6J80_09900, A6J80_10905; alcohol dehydrogenase, propanol-preferring: A6J80_08915.
- cis-3-Chloroacrylic acid <=> cis-3-Chloroallyl aldehyde. cis-3-Chloroallyl aldehyde + H2O <=> cis-3-Chloroacrylic acid + 2 H+ (R05238, EC 1.2.1.3). Catalysed by aldehyde dehydrogenase (NAD+): A6J80_10045, A6J80_12780.
- cis-3-Chloroallyl aldehyde <=> cis-3-Chloro-2-propene-1-ol. cis-3-Chloro-2-propene-1-ol + NAD+ <=> cis-3-Chloroallyl aldehyde + NADH + H+ (R05234, EC 1.1.1.1). Catalysed by S-(hydroxymethyl)glutathione dehydrogenase / alcohol dehydrogenase: A6J80_09900, A6J80_10905; alcohol dehydrogenase, propanol-preferring: A6J80_08915.
- Chloroacetic acid <=> Chloroacetaldehyde. Chloroacetaldehyde + NAD+ + H2O <=> Chloroacetic acid + NADH + H+ (R05286, EC 1.2.1.3). Catalysed by aldehyde dehydrogenase (NAD+): A6J80_10045, A6J80_12780.
- Chloroacetaldehyde <=> 2-Chloroethanol. 2-Chloroethanol + 2 Ferricytochrome cL <=> Chloroacetaldehyde + 2 Ferrocytochrome cL + 2 H+ (R09128, EC 1.1.2.7). Catalysed by methanol dehydrogenase (cytochrome c) subunit 1: A6J80_13920; methanol dehydrogenase (cytochrome c) subunit 2: A6J80_13905.
- Chloroacetic acid <=> Glycolate. Chloroacetic acid + H2O <=> Glycolate + Hydrochloric acid (R05287, EC 3.8.1.2). Catalysed by 2-haloacid dehalogenase: A6J80_09980, A6J80_12640.
- Adipyl-CoA <=> 5-Carboxy-2-pentenoyl-CoA. Adipyl-CoA + FAD <=> 5-Carboxy-2-pentenoyl-CoA + FADH2 (R06943, EC 1.3.99.-). Catalysed by acyl-CoA dehydrogenase: A6J80_06125.
- Fluorene <=> Fluoren-9-ol. Fluorene + Oxygen + NADH + H+ <=> Fluoren-9-ol + NAD+ + H2O (R05422, EC 1.14.12.12, 1.14.12.-). Catalysed by naphthalene 1,2-dioxygenase ferredoxin reductase component: A6J80_03590.
- 4-Chlorocatechol <=> 5-Chloro-2-hydroxymuconic semialdehyde. 4-Chlorocatechol + Oxygen <=> 5-Chloro-2-hydroxymuconic semialdehyde (R05406, EC 1.13.11.2). Catalysed by catechol 2,3-dioxygenase: A6J80_08695.
- Cobalt-precorrin 3 <=> Cobalt-precorrin 4. Cobalt-precorrin 3 + S-Adenosyl-L-methionine <=> Cobalt-precorrin 4 + S-Adenosyl-L-homocysteine (R05809, EC 2.1.1.131). Catalysed by precorrin-3B C17-methyltransferase / cobalt-factor III methyltransferase: cobJ.
- L-Allothreonine <=> Glycine. L-Allothreonine <=> Glycine + Acetaldehyde (R06171, EC 4.1.2.48). Catalysed by threonine aldolase: A6J80_02640.
- (R,R)-Tartaric acid <=> 2-Hydroxy-3-oxosuccinate. (R,R)-Tartaric acid + NAD+ <=> 2-Hydroxy-3-oxosuccinate + NADH + H+ (R06180, EC 1.1.1.93). Catalysed by tartrate dehydrogenase/decarboxylase / D-malate dehydrogenase: A6J80_12580.
- Anthracene <=> Anthracene-cis-1,2-dihydrodiol. Anthracene + Oxygen + NADH + H+ <=> Anthracene-cis-1,2-dihydrodiol + NAD+ (R07704, EC 1.14.12.12). Catalysed by naphthalene 1,2-dioxygenase ferredoxin reductase component: A6J80_03590.
- 4-Fluorocatechol <=> 3-Fluoro-cis,cis-muconate. 4-Fluorocatechol + Oxygen <=> 3-Fluoro-cis,cis-muconate (R08115, EC 1.13.11.1). Catalysed by catechol 1,2-dioxygenase: A6J80_20325.
- 3-Fluoro-cis,cis-muconate <=> 4-Fluoromuconolactone (R08116, EC 5.5.1.1). Catalysed by muconate cycloisomerase: A6J80_20320.
- Ethanol <=> Acetaldehyde. Ethanol + 2 Ferricytochrome cL <=> Acetaldehyde + 2 Ferrocytochrome cL + 2 H+ (R09127, EC 1.1.2.7). Catalysed by methanol dehydrogenase (cytochrome c) subunit 1: A6J80_13920; methanol dehydrogenase (cytochrome c) subunit 2: A6J80_13905.
- 1D-chiro-Inositol <=> 1-Keto-D-chiro-inositol. 1D-chiro-Inositol + NAD+ <=> 1-Keto-D-chiro-inositol + NADH + H+ (R09951, EC 1.1.1.369). Catalysed by myo-inositol 2-dehydrogenase / D-chiro-inositol 1-dehydrogenase: A6J80_02365.
- 1-Keto-D-chiro-inositol <=> 2,4,6/3,5-Pentahydroxycyclohexanone (R09952, EC 5.3.99.11). Catalysed by 2-keto-myo-inositol isomerase: A6J80_02360.
- Furfural <=> 2-Furoate. Furfural + H2O + Oxygen <=> 2-Furoate + Hydrogen peroxide (R10212). Catalysed by 5-(hydroxymethyl)furfural/furfural oxidase: A6J80_21445.
- 2-Dehydro-3-deoxy-L-fuconate <=> 2,4-Diketo-3-deoxy-L-fuconate. 2-Dehydro-3-deoxy-L-fuconate + NAD+ <=> 2,4-Diketo-3-deoxy-L-fuconate + NADH + H+ (R10690, EC 1.1.1.434). Catalysed by 2-dehydro-3-deoxy-L-fuconate 4-dehydrogenase: A6J80_01120.
- Propan-2-ol <=> Acetone. Propan-2-ol + NAD+ <=> Acetone + NADH + H+ (R10703, EC 1.1.1.-). Catalysed by alcohol dehydrogenase: A6J80_00065.
- (S)-2-Aminobutanoate <=> 2-Oxobutanoate. (S)-2-Aminobutanoate + 2-Oxoglutarate <=> 2-Oxobutanoate + L-Glutamate (R10991, EC 2.6.1.42). Catalysed by branched-chain amino acid aminotransferase: A6J80_11520, A6J80_20565.
- (S)-2-Aminobutanoate <=> gamma-L-Glutamyl-L-2-aminobutyrate. ATP + L-Glutamate + (S)-2-Aminobutanoate <=> ADP + Orthophosphate + gamma-L-Glutamyl-L-2-aminobutyrate (R10993, EC 6.3.2.2). Catalysed by glutamate---cysteine ligase: A6J80_04775.
- gamma-L-Glutamyl-L-2-aminobutyrate <=> Ophthalmate. ATP + gamma-L-Glutamyl-L-2-aminobutyrate + Glycine <=> ADP + Orthophosphate + Ophthalmate (R10994, EC 6.3.2.3). Catalysed by glutathione synthase: A6J80_03120.
- H. pylori KDO2-lipid IVA <=> Stearoyl-KDO2-lipid IVA. Octadecanoyl-[acyl-carrier protein] + H. pylori KDO2-lipid IVA <=> Stearoyl-KDO2-lipid IVA + Acyl-carrier protein (R12193, EC 2.3.1.-). Catalysed by Kdo2-lipid IVA lauroyltransferase/acyltransferase: A6J80_19165.
- Acyl-[acyl-carrier protein] <=> Acyl phosphate. Acyl-[acyl-carrier protein] + Orthophosphate <=> Acyl phosphate + Acyl-carrier protein (R12240, EC 2.3.1.274). Catalysed by phosphate acyltransferase: A6J80_05395.
- beta-L-Fucopyranose <=> L-Fucono-1,5-lactone. beta-L-Fucopyranose + NADP+ <=> L-Fucono-1,5-lactone + NADPH + H+ (R13105, EC 1.1.1.435). Catalysed by L-fucose dehydrogenase: A6J80_02440.
- D-Cysteate <=> Pyruvate. D-Cysteate + H2O <=> Pyruvate + HSO3- + Ammonia (R13759). Catalysed by L-cysteate sulfo-lyase: A6J80_16380.
- Acyl-[acyl-carrier protein] + Malonyl-[acyl-carrier protein] <=> 3-Oxoacyl-[acyl-carrier protein] + CO2 + Acyl-carrier protein (R02768, EC 2.3.1.179, 2.3.1.41). Catalysed by 3-oxoacyl-[acyl-carrier-protein] synthase I: A6J80_15010; 3-oxoacyl-[acyl-carrier-protein] synthase II: fabF.

## Other genes on the map
- ccoN (A6J80_05340): cytochrome-c oxidase, cbb3-type subunit I [K00404; EC 7.1.1.9]
- ccoO (A6J80_05335): cytochrome-c oxidase, cbb3-type subunit II [K00405]
- ccoP (A6J80_05325): cytochrome-c oxidase, cbb3-type subunit III [K00406]
- A6J80_05330: CcoQ/FixQ family Cbb3-type cytochrome c oxidase assembly chaperone [K00407]
- petA (A6J80_12040): ubiquinol-cytochrome c reductase iron-sulfur subunit [K00411; EC 7.1.1.8]
- A6J80_12035: cytochrome b [K00412]
- A6J80_12030: cytochrome C [K00413]
- A6J80_04940: F0F1 ATP synthase subunit A [K02108]
- A6J80_04925: ATP F0F1 synthase subunit B [K02109]
- A6J80_04930: F0F1 ATP synthase subunit B' [K02109]
- atpE (A6J80_04935): ATP synthase F0 subunit C [K02110]
- A6J80_05890: F0F1 ATP synthase subunit alpha [K02111; EC 7.1.2.2, 7.2.2.1]
- atpD (A6J80_05880): F0F1 ATP synthase subunit beta [K02112; EC 7.1.2.2, 7.2.2.1]
- A6J80_05895: F0F1 ATP synthase subunit delta [K02113]
- atpC (A6J80_05875): ATP synthase F1 subunit epsilon [K02114]
- A6J80_05885: F0F1 ATP synthase subunit gamma [K02115]
- A6J80_14735: cytochrome c oxidase assembly protein [K02258]
- ctaD (A6J80_15080): cytochrome c oxidase subunit I [K02274; EC 7.1.1.9]
- A6J80_01855: cytochrome c oxidase subunit II [K02275; EC 7.1.1.9]
- coxB (A6J80_14720): cytochrome c oxidase subunit II [K02275; EC 7.1.1.9]
- A6J80_14740: cytochrome c oxidase subunit 3 [K02276; EC 7.1.1.9]
- cyoC (A6J80_00650): cytochrome o ubiquinol oxidase subunit III [K02299]
- cyoD (A6J80_00655): cytochrome o ubiquinol oxidase subunit IV [K02300]
- A6J80_08440: ribose ABC transporter [K02431; EC 5.1.3.29]
- A6J80_13410: penicillin-binding protein 2 [K03587; EC 3.4.16.4]
- A6J80_12150: monofunctional biosynthetic peptidoglycan transglycosylase [K03814; EC 2.4.99.28]
- A6J80_10935: oxidoreductase [K03863]
- A6J80_15990: NAD(P)/FAD-dependent oxidoreductase [K03885; EC 1.6.5.9]
- A6J80_03975: penicillin-binding protein [K05366; EC 2.4.99.28, 3.4.16.4]
- pbpC (A6J80_06950): penicillin-binding protein 1C [K05367; EC 2.4.99.28]
- mrdA (A6J80_03795): penicillin-binding protein 2 [K05515; EC 3.4.16.4]
- A6J80_15155: D-alanyl-D-alanine carboxypeptidase [K07258; EC 3.4.16.4]
- A6J80_03170: cytochrome c family protein [K08738]
- A6J80_15085: cytochrome C [K08738]
- A6J80_01860: cytochrome ubiquinol oxidase subunit I [K15408; EC 7.1.1.9]
- moxJ (A6J80_13915): methanol oxidation system protein MoxJ [K16254]
- moxG (A6J80_13910): cytochrome c(L), periplasmic [K16255]
- A6J80_13890: nonribosomal peptide synthetase MxaA [K16256]
- A6J80_13885: VWA domain-containing protein [K16257]
- A6J80_13880: hypothetical protein [K16258]
- A6J80_13875: VWA domain-containing protein [K16259]
- A6J80_02150: hypothetical protein [K24843]

## Modules complete in this genome
- Valine/isoleucine biosynthesis, pyruvate => valine / 2-oxobutanoate => isoleucine (M00019)
- Serine biosynthesis, glycerate-3P => serine (M00020)
- Cysteine biosynthesis, serine => cysteine (M00021)
- Shikimate pathway, phosphoenolpyruvate + erythrose-4P => chorismate (M00022)
- Tryptophan biosynthesis, chorismate => tryptophan (M00023)
- Tetrahydrofolate biosynthesis, GTP => THF (M00126)
- C10-C20 isoprenoid biosynthesis, bacteria (M00364)
- Ornithine biosynthesis, glutamate => ornithine (M00028)
- Pyrimidine degradation, uracil => beta-alanine, thymine => 3-aminoisobutanoate (M00046)
- De novo purine biosynthesis, PRPP + glutamine => IMP (M00048)
- Adenine ribonucleotide biosynthesis, IMP => ADP,ATP (M00049)
- Guanine ribonucleotide biosynthesis, IMP => GDP,GTP (M00050)
- Pyrimidine ribonucleotide biosynthesis, UMP => UDP/UTP,CDP/CTP (M00052)
- Cytochrome c oxidase, cbb3-type (M00156)
- Polyamine biosynthesis, arginine => ornithine => putrescine (M00134)
- Deoxyribonucleotide biosynthesis, ADP/GDP/CDP/UDP => dATP/dGTP/dCTP/dUTP (M00053)
- beta-Oxidation, acyl-CoA synthesis (M00086)
- Glucuronate degradation, glucuronate => pyruvate + glyceraldehyde-3P (M00061)
- C1-unit interconversion, prokaryotes (M00140)
- Histidine degradation, histidine => N-formiminoglutamate => glutamate (M00045)
- NADH:quinone oxidoreductase, prokaryotes (M00144)
- Succinate dehydrogenase, prokaryotes (M00149)
- Citrate cycle, first carbon oxidation, oxaloacetate => 2-oxoglutarate (M00010)
- Citrate cycle, second carbon oxidation, 2-oxoglutarate => oxaloacetate (M00011)
- Glycolysis, core module involving three-carbon compounds (M00002)
- Gluconeogenesis, oxaloacetate => fructose-6P (M00003)
- PRPP biosynthesis, ribose-5P => PRPP (M00005)
- NAD biosynthesis, aspartate => quinolinate => NAD (M00115)
- Glutathione biosynthesis, glutamate => glutathione (M00118)
- Pentose phosphate pathway, non-oxidative phase, fructose-6P => ribose-5P (M00007)
- Entner-Doudoroff pathway, glucose-6P => glyceraldehyde-3P + pyruvate (M00008)
- Citrate cycle (TCA cycle, Krebs cycle) (M00009)
- Proline biosynthesis, glutamate => proline (M00015)
- Lysine biosynthesis, succinyl-DAP pathway, aspartate => lysine (M00016)
- Coenzyme A biosynthesis, pantothenate => CoA (M00120)
- Ethylmalonyl pathway (M00373)
- Cobalamin biosynthesis, cobyrinate a,c-diamide => cobalamin (M00122)
- C5 isoprenoid biosynthesis, non-mevalonate pathway (M00096)
- Lycopene biosynthesis, geranylgeranyl-PP => lycopene (M00097)
- Propanoyl-CoA metabolism, propanoyl-CoA => succinyl-CoA (M00741)
- Cytochrome bc1 complex respiratory unit (M00151)
- Cytochrome c oxidase, prokaryotes (M00155)
- UDP-Glc biosynthesis, Glc => UDP-Glc (M00549)
- Betaine biosynthesis, choline => betaine (M00555)
- Glycine cleavage system (M00621)
- Cytochrome o ubiquinol oxidase (M00417)
- Assimilatory nitrate reduction, nitrate => ammonia (M00531)
- Nicotinate degradation, nicotinate => fumarate (M00622)
- Trehalose biosynthesis, D-glucose-1P => trehalose (M00565)
- Isoleucine biosynthesis, threonine => 2-oxobutanoate => isoleucine (M00570)
- F-type ATPase, prokaryotes and chloroplasts (M00157)
- Phosphate acetyltransferase-acetate kinase pathway, acetyl-CoA => acetate (M00579)
- Leucine biosynthesis, 2-oxoisovalerate => 2-oxoisocaproate (M00432)
- Fatty acid biosynthesis, initiation (M00082)
- Fatty acid biosynthesis, elongation (M00083)
- CAM (Crassulacean acid metabolism), dark (M00168)
- Pyruvate oxidation, pyruvate => acetyl-CoA (M00307)
- Phosphatidylcholine (PC) biosynthesis, PE => PC (M00091)
- Reductive pentose phosphate cycle (Calvin cycle) (M00165)
- CAM (Crassulacean acid metabolism), light (M00169)
- Arginine biosynthesis, ornithine => arginine (M00844)
- dTDP-L-Rha biosynthesis, Glc-1P => dTDP-L-Rha (M00793)
- Glycogen biosynthesis, glucose-1P => glycogen/starch (M00854)
- Lipoic acid biosynthesis, plants and bacteria, octanoyl-ACP => dihydrolipoyl-E2/H (M00881)
- Molybdenum cofactor biosynthesis, GTP => molybdenum cofactor (M00880)
- Pyrimidine deoxyribonucleotide biosynthesis, UDP => dTTP (M00938)
- Proline degradation, proline => glutamate (M00970)
- Guanine ribonucleotide degradation, GMP => Urate (M00959)
- Cobalamin biosynthesis, aerobic, uroporphyrinogen III => precorrin 2 => cobyrinate a,c-diamide (M00925)
- UDP-GlcNAc biosynthesis, prokaryotes, Fru-6P => UDP-GlcNAc (M00909)
- Adenine ribonucleotide degradation, AMP => Urate (M00958)
- Ectoine degradation, ectoine => aspartate (M00919)
- UDP-MurNAc biosynthesis, Fru-6P => UDP-MurNAc (M00995)
- UDP-Galf biosynthesis, UDP-Glc => UDP-Galf (M01004)
- Zeaxanthin biosynthesis, lycopene => beta-carotene => zeaxanthin (M01045)
- GDP-Man biosynthesis, Fru-6P => GDP-Man (M01000)
